One subsystem of Escherichia coli str. K-12 substr. MG1655 (brsynth/galaxytools), a genome-scale metabolic model of Escherichia coli str. K-12 substr. MG1655: 366 reactions and 299 genes (part 1 of 2).

1. NMN transport via NMN glycohydrolase (periplasm), EC 3.2.2.14
   H2O [cytosol] + NMN [periplasm] → H+ [cytosol] + Nicotinamide [cytosol] + Alpha-D-Ribose 5-phosphate [cytosol]

2. Pyruvate reversible transport via proton symport (periplasm)
   H+ [periplasm] + Pyruvate [periplasm] ⇌ H+ [cytosol] + Pyruvate [cytosol]

3. Xanthine reversible transport (periplasm)
   Xanthine [periplasm] ⇌ Xanthine [cytosol]

4. Sucrose transport via PEP:Pyr  (periplasm)
   Phosphoenolpyruvate [cytosol] + Sucrose [periplasm] → Pyruvate [cytosol] + Sucrose 6-phosphate [cytosol]
   Genes: ptsI and crr and ptsH and murP

5. Taurine transport via ABC system (periplasm), EC 3.6.3.36
   ATP [cytosol] + H2O [cytosol] + Taurine [periplasm] → ADP [cytosol] + H+ [cytosol] + Phosphate [cytosol] + Taurine [cytosol]
   Genes: tauC and tauA and tauB

6. Thymidine transport in via proton symport
   H+ [periplasm] + Thymidine [periplasm] → H+ [cytosol] + Thymidine [cytosol]
   Genes: nupG or nupC

7. Thymidine transport in via proton symport
   H+ [periplasm] + Thymidine [periplasm] ⇌ H+ [cytosol] + Thymidine [cytosol]
   Genes: xapB

8. 2-oxoglutarate reversible transport via symport (periplasm)
   2-Oxoglutarate [periplasm] + H+ [periplasm] ⇌ 2-Oxoglutarate [cytosol] + H+ [cytosol]
   Genes: kgtP

9. D-xylose transport in via proton symport (periplasm)
   H+ [periplasm] + D-Xylose [periplasm] → H+ [cytosol] + D-Xylose [cytosol]
   Genes: xylE

10. Thiamine transport via ABC system (periplasm)
   ATP [cytosol] + H2O [cytosol] + Thiamin [periplasm] → ADP [cytosol] + H+ [cytosol] + Phosphate [cytosol] + Thiamin [cytosol]
   Genes: thiB and thiQ and thiP

11. Trehalose transport via PEP:Pyr PTS (periplasm), EC 2.7.1.69
   Phosphoenolpyruvate [cytosol] + Trehalose [periplasm] → Pyruvate [cytosol] + Alpha,alpha'-Trehalose 6-phosphate [cytosol]
   Genes: ptsI and crr and treB and ptsH

12. Uridine transport in via proton symport
   H+ [periplasm] + Uridine [periplasm] → H+ [cytosol] + Uridine [cytosol]
   Genes: nupG or nupC

13. Uridine transport in via proton symport
   H+ [periplasm] + Uridine [periplasm] ⇌ H+ [cytosol] + Uridine [cytosol]
   Genes: xapB

14. Xanthosine transport via proton symport (periplasm)
   H+ [periplasm] + Xanthosine [periplasm] ⇌ H+ [cytosol] + Xanthosine [cytosol]
   Genes: xapB

15. D-xylose transport via ABC system (periplasm)
   ATP [cytosol] + H2O [cytosol] + D-Xylose [periplasm] → ADP [cytosol] + H+ [cytosol] + Phosphate [cytosol] + D-Xylose [cytosol]
   Genes: xylF and xylH and xylG

16. L-xylulose transport in via proton symport (periplasm)
   H+ [periplasm] + L-Xylulose [periplasm] → H+ [cytosol] + L-Xylulose [cytosol]
   Genes: yiaN and yiaM and yiaO

17. Cob(1)alamin transport via ABC system (periplasm), EC 3.6.3.33
   ATP [cytosol] + Cob(I)alamin [periplasm] + H2O [cytosol] → ADP [cytosol] + Cob(I)alamin [cytosol] + H+ [cytosol] + Phosphate [cytosol]
   Genes: btuF and btuD and btuC

18. Acetoacetate transport via proton symport  (periplasm)
   Acetoacetate [periplasm] + H+ [periplasm] ⇌ Acetoacetate [cytosol] + H+ [cytosol]
   Genes: atoE

19. N-Acetyl-D-glucosamine transport via PEP:Pyr PTS  (periplasm)
   N-Acetyl-D-glucosamine [periplasm] + Phosphoenolpyruvate [cytosol] → N-Acetyl-D-glucosamine 6-phosphate [cytosol] + Pyruvate [cytosol]
   Genes: (ptsH and ptsI and crr and ptsG) or (ptsI and ptsH and nagE)

20. N-acetyl-D-mannosamine transport via PTS  (periplasm)
   N-Acetyl-D-mannosamine [periplasm] + Phosphoenolpyruvate [cytosol] → N-Acetyl-D-mannosamine 6-phosphate [cytosol] + Pyruvate [cytosol]
   Genes: manX and manY and ptsH and ptsI and manZ

21. N-acetylneuraminate proton symport (periplasm)
   N-Acetylneuraminate [periplasm] + H+ [periplasm] → N-Acetylneuraminate [cytosol] + H+ [cytosol]
   Genes: nanT

22. M-diaminopimelic acid ABC transport (periplasm)
   Meso-2,6-Diaminoheptanedioate [periplasm] + ATP [cytosol] + H2O [cytosol] → Meso-2,6-Diaminoheptanedioate [cytosol] + ADP [cytosol] + H+ [cytosol] + Phosphate [cytosol]

23. CO2 transporter via diffusion (periplasm)
   CO2 [periplasm] ⇌ CO2 [cytosol]
   Genes: none (spontaneous)

24. Dihydroxyacetone transport via facilitated diffusion (periplasm)
   Dihydroxyacetone [periplasm] ⇌ Dihydroxyacetone [cytosol]

25. L-ascorbate transport via PEP:Pyr PTS (periplasm)
   L-Ascorbate [periplasm] + Phosphoenolpyruvate [cytosol] → L-ascorbate-6-phosphate [cytosol] + Pyruvate [cytosol]
   Genes: ptsI and ulaA and ulaC and ptsH and ulaB

26. L-asparagine reversible transport via proton symport (periplasm)
   L-Asparagine [periplasm] + H+ [periplasm] ⇌ L-Asparagine [cytosol] + H+ [cytosol]
   Genes: ansP

27. L-aspartate transport via ABC system (periplasm), EC 3.6.3.21
   L-Aspartate [periplasm] + ATP [cytosol] + H2O [cytosol] → ADP [cytosol] + L-Aspartate [cytosol] + H+ [cytosol] + Phosphate [cytosol]
   Genes: gltI and gltJ and gltL and gltK

28. Succinate:aspartate antiporter (periplasm)
   L-Aspartate [periplasm] + Succinate [cytosol] ⇌ L-Aspartate [cytosol] + Succinate [periplasm]
   Genes: dcuB or dcuA or dcuC

29. L-aspartate uptake via facillitated diffusion
   L-Aspartate [periplasm] ⇌ L-Aspartate [cytosol]
   Genes: dauA

30. Succinate transport via proton symport (2 H) (periplasm)
   2 H+ [periplasm] + Succinate [periplasm] → 2 H+ [cytosol] + Succinate [cytosol]
   Genes: dctA or satP

31. Succinate:fumarate antiporter (periplasm)
   Fumarate [periplasm] + Succinate [cytosol] ⇌ Fumarate [cytosol] + Succinate [periplasm]
   Genes: dcuC or dcuB or dcuA

32. Fumarate transport via diffusion in (periplasm)
   Fumarate [periplasm] ⇌ Fumarate [cytosol]
   Genes: dauA

33. Tartrate/succinate antiporter (periplasm)
   Succinate [cytosol] + L-tartrate [periplasm] ⇌ Succinate [periplasm] + L-tartrate [cytosol]
   Genes: ttdT

34. Succintate transport via proton symport (3 H) (periplasm)
   3 H+ [periplasm] + Succinate [periplasm] → 3 H+ [cytosol] + Succinate [cytosol]
   Genes: dcuB or dcuA

35. Citrate transport via succinate antiport (periplasm)
   Citrate [periplasm] + Succinate [cytosol] → Citrate [cytosol] + Succinate [periplasm]
   Genes: citT

36. Citrate transport out via proton antiport (periplasm)
   Citrate [cytosol] + H+ [periplasm] → Citrate [periplasm] + H+ [cytosol]

37. Succinate:malate antiporter (periplasm)
   L-Malate [periplasm] + Succinate [cytosol] ⇌ L-Malate [cytosol] + Succinate [periplasm]
   Genes: dcuB or dcuA or dcuC

38. L-malate transport out via proton antiport (periplasm)
   H+ [periplasm] + L-Malate [cytosol] → H+ [cytosol] + L-Malate [periplasm]

39. Malate transport via proton symport (2 H) (periplasm)
   2 H+ [periplasm] + L-Malate [periplasm] → 2 H+ [cytosol] + L-Malate [cytosol]
   Genes: dctA

40. Malate transport via proton symport (3 H) (periplasm)
   3 H+ [periplasm] + L-Malate [periplasm] → 3 H+ [cytosol] + L-Malate [cytosol]
   Genes: dcuB or dcuA

41. Succinate:D-tartrate antiporter (periplasm)
   Succinate [cytosol] + D-tartrate [periplasm] ⇌ Succinate [periplasm] + D-tartrate [cytosol]
   Genes: dcuB

42. Succinate transport via diffusion in (periplasm)
   Succinate [periplasm] ⇌ Succinate [cytosol]
   Genes: dauA

43. L-aspartate transport in via proton symport (periplasm)
   L-Aspartate [periplasm] + H+ [periplasm] → L-Aspartate [cytosol] + H+ [cytosol]
   Genes: gltP

44. Aspartate transport via proton symport (2 H) (periplasm)
   L-Aspartate [periplasm] + 2 H+ [periplasm] → L-Aspartate [cytosol] + 2 H+ [cytosol]
   Genes: dctA

45. L-asparate transport via proton symport (3 H) (periplasm)
   L-Aspartate [periplasm] + 3 H+ [periplasm] → L-Aspartate [cytosol] + 3 H+ [cytosol]
   Genes: dcuA or dcuB

46. D-galactarte transport via proton symport, reversible (periplasm)
   D-Galactarate [periplasm] + H+ [periplasm] ⇌ D-Galactarate [cytosol] + H+ [cytosol]
   Genes: gudP or garP

47. D-galactose transport in via proton symport (periplasm)
   D-Galactose [periplasm] + H+ [periplasm] → D-Galactose [cytosol] + H+ [cytosol]
   Genes: galP

48. D-sorbitol transport via PEP:Pyr PTS (periplasm)
   Phosphoenolpyruvate [cytosol] + D-Sorbitol [periplasm] → Pyruvate [cytosol] + D-Sorbitol 6-phosphate [cytosol]
   Genes: srlA and srlB and ptsI and srlE and ptsH

49. Acetaldehyde reversible transport (periplasm)
   Acetaldehyde [periplasm] ⇌ Acetaldehyde [cytosol]
   Genes: none (spontaneous)

50. Acetate reversible transport via proton symport (periplasm)
   Acetate [periplasm] + H+ [periplasm] ⇌ Acetate [cytosol] + H+ [cytosol]
   Genes: satP

51. Na+/Acetate symport (periplasm)
   Acetate [periplasm] + Sodium [periplasm] → Acetate [cytosol] + Sodium [cytosol]
   Genes: actP

52. Adenine transport via proton symport (reversible) (periplasm)
   Adenine [periplasm] + H+ [periplasm] ⇌ Adenine [cytosol] + H+ [cytosol]
   Genes: adeP or xanP or adeQ

53. Adenosine transport in via proton symport
   Adenosine [periplasm] + H+ [periplasm] → Adenosine [cytosol] + H+ [cytosol]
   Genes: nupG or nupC

54. Adenosine transport in via proton symport
   Adenosine [periplasm] + H+ [periplasm] ⇌ Adenosine [cytosol] + H+ [cytosol]
   Genes: xapB

55. D-allose transport via ABC system (periplasm)
   D-Allose [periplasm] + ATP [cytosol] + H2O [cytosol] → ADP [cytosol] + D-Allose [cytosol] + H+ [cytosol] + Phosphate [cytosol]
   Genes: alsB and alsA and alsC

56. Allantoin transport in via proton symport (periplasm)
   Allantoin [periplasm] + H+ [periplasm] ⇌ Allantoin [cytosol] + H+ [cytosol]
   Genes: allW

57. Guanine transport via diffusion (periplasm)
   Guanine [periplasm] ⇌ Guanine [cytosol]
   Genes: ghxQ or ghxP

58. Hypoxanthine transport (periplasm)
   Hypoxanthine [periplasm] ⇌ Hypoxanthine [cytosol]
   Genes: ghxP or ghxQ

59. Nicotinic acid uptake (periplasm)
   Nicotinate [periplasm] → Nicotinate [cytosol]

60. Carnitine/butyrobetaine antiporter (periplasm)
   L-Carnitine [periplasm] + Gamma-butyrobetaine [cytosol] → L-Carnitine [cytosol] + Gamma-butyrobetaine [periplasm]
   Genes: caiT

61. L-carnitine outward transport (H+ antiport)
   L-Carnitine [periplasm] + H+ [periplasm] ⇌ L-Carnitine [cytosol] + H+ [cytosol]
   Genes: proP

62. Deoxyguanosine transport in via proton symport (periplasm)
   Deoxyguanosine [periplasm] + H+ [periplasm] → Deoxyguanosine [cytosol] + H+ [cytosol]
   Genes: nupG

63. Deoxyinosine transport in via proton symport (periplasm)
   Deoxyinosine [periplasm] + H+ [periplasm] → Deoxyinosine [cytosol] + H+ [cytosol]
   Genes: nupG

64. Deoxyuridine transport in via proton symport (periplasm)
   Deoxyuridine [periplasm] + H+ [periplasm] → Deoxyuridine [cytosol] + H+ [cytosol]
   Genes: nupC or nupG

65. D-fructose transport via PEP:Pyr PTS (periplasm)
   D-Fructose [periplasm] + Phosphoenolpyruvate [cytosol] → D-Fructose 1-phosphate [cytosol] + Pyruvate [cytosol]
   Genes: fruB and ptsH and fruA and ptsI

66. L-fucose transport via proton symport (periplasm)
   L-Fucose [periplasm] + H+ [periplasm] ⇌ L-Fucose [cytosol] + H+ [cytosol]
   Genes: fucP

67. Fumarate transport via proton symport (2 H) (periplasm)
   Fumarate [periplasm] + 2 H+ [periplasm] → Fumarate [cytosol] + 2 H+ [cytosol]
   Genes: dctA

68. Fumarate transport via proton symport (3 H) (periplasm)
   Fumarate [periplasm] + 3 H+ [periplasm] → Fumarate [cytosol] + 3 H+ [cytosol]
   Genes: dcuB or dcuA or dcuC

69. Cytosine transport in via proton symport (periplasm)
   Cytosine [periplasm] + H+ [periplasm] → Cytosine [cytosol] + H+ [cytosol]
   Genes: codB

70. Cyanate transport via proton symport (periplasm)
   Cyanate [periplasm] + H+ [periplasm] → Cyanate [cytosol] + H+ [cytosol]
   Genes: cynX

71. Cytidine transport in via proton symport
   Cytidine [periplasm] + H+ [periplasm] → Cytidine [cytosol] + H+ [cytosol]
   Genes: nupC or nupG

72. Cytidine transport in via proton symport
   Cytidine [periplasm] + H+ [periplasm] ⇌ Cytidine [cytosol] + H+ [cytosol]
   Genes: xapB

73. Deoxyadenosine transport in via proton symport (periplasm)
   Deoxyadenosine [periplasm] + H+ [periplasm] → Deoxyadenosine [cytosol] + H+ [cytosol]
   Genes: nupC or nupG

74. Deoxycytidine transport in via proton symport (periplasm)
   Deoxycytidine [periplasm] + H+ [periplasm] → Deoxycytidine [cytosol] + H+ [cytosol]
   Genes: nupC or nupG

75. 2-dehydro-3-deoxy-D-gluconate transport via proton symport, reversible (periplasm)
   2-Dehydro-3-deoxy-D-gluconate [periplasm] + H+ [periplasm] ⇌ 2-Dehydro-3-deoxy-D-gluconate [cytosol] + H+ [cytosol]
   Genes: kdgT

76. Cobinamide transport via ABC system (uptake, periplasm), EC 3.6.3.33
   ATP [cytosol] + Cobinamide [periplasm] + H2O [cytosol] → ADP [cytosol] + Cobinamide [cytosol] + H+ [cytosol] + Phosphate [cytosol]
   Genes: btuF and btuC and btuD

77. Butyrate transport via proton symport, reversible (periplasm)
   Butyrate (n-C4:0) [periplasm] + H+ [periplasm] ⇌ Butyrate (n-C4:0) [cytosol] + H+ [cytosol]
   Genes: atoE

78. Butanesulfonate transport via ABC system (periplasm)
   ATP [cytosol] + Butanesulfonate [periplasm] + H2O [cytosol] → ADP [cytosol] + Butanesulfonate [cytosol] + H+ [cytosol] + Phosphate [cytosol]
   Genes: (ssuB and ssuC and ssuA) or (tauA and tauB and tauC)

79. Ethanesulfonate transport via ABC system (periplasm)
   ATP [cytosol] + Ethanesulfonate [periplasm] + H2O [cytosol] → ADP [cytosol] + Ethanesulfonate [cytosol] + H+ [cytosol] + Phosphate [cytosol]
   Genes: ssuB and ssuC and ssuA

80. Enterochelin transport (secretion)
   Enterochelin [cytosol] + H+ [periplasm] → Enterochelin [periplasm] + H+ [cytosol]
   Genes: entS

81. Putrescine transport in via proton symport
   H+ [periplasm] + Putrescine [periplasm] → H+ [cytosol] + Putrescine [cytosol]
   Genes: puuP or potE or plaP

82. Putrescine/ornithine antiporter (periplasm)
   Ornithine [cytosol] + Putrescine [periplasm] ⇌ Ornithine [periplasm] + Putrescine [cytosol]
   Genes: potE

83. Ornithine transport via ABC system (periplasm), EC 3.6.3.21
   ATP [cytosol] + H2O [cytosol] + Ornithine [periplasm] → ADP [cytosol] + H+ [cytosol] + Ornithine [cytosol] + Phosphate [cytosol]
   Genes: hisP and hisM and hisQ and argT

84. Arginine/ornithine antiporter (periplasm)
   L-Arginine [periplasm] + Ornithine [cytosol] ⇌ L-Arginine [cytosol] + Ornithine [periplasm]
   Genes: ydgI

85. Arginine/agmatine antiport (periplasm)
   Agmatine [cytosol] + L-Arginine [periplasm] ⇌ Agmatine [periplasm] + L-Arginine [cytosol]
   Genes: adiC

86. L-arginine transport out via proton antiport (cytoplasm to periplasm)
   L-Arginine [cytosol] + H+ [periplasm] → L-Arginine [periplasm] + H+ [cytosol]
   Genes: argO

87. L-arginine transport via ABC system (periplasm), EC 3.6.3.21
   L-Arginine [periplasm] + ATP [cytosol] + H2O [cytosol] → ADP [cytosol] + L-Arginine [cytosol] + H+ [cytosol] + Phosphate [cytosol]
   Genes: (argT and hisQ and hisP and hisM) or (artQ and artJ and artP and artI and artM)

88. Sulfoacetate transport via ABC system (periplasm)
   ATP [cytosol] + H2O [cytosol] + Sulfoacetate [periplasm] → ADP [cytosol] + H+ [cytosol] + Phosphate [cytosol] + Sulfoacetate [cytosol]
   Genes: ssuB and ssuC and ssuA

89. Protoheme transport via ABC system (periplasm), EC 3.6.3.41
   ATP [cytosol] + H2O [cytosol] + Protoheme [cytosol] → ADP [cytosol] + H+ [cytosol] + Protoheme [periplasm] + Phosphate [cytosol]
   Genes: ccmB and ccmC and ccmD and ccmE and ccmA

90. L-methionine S-oxide transport via ABC system (periplasm)
   ATP [cytosol] + H2O [cytosol] + L-Methionine Sulfoxide [periplasm] → ADP [cytosol] + H+ [cytosol] + L-Methionine Sulfoxide [cytosol] + Phosphate [cytosol]

91. Cronobetaine outward transport (H+ antiport)
   Crotonobetaine [periplasm] + H+ [periplasm] ⇌ Crotonobetaine [cytosol] + H+ [cytosol]
   Genes: proP

92. Phenylacetaldehyde reversible transport via proton symport (periplasm)
   H+ [periplasm] + Phenylacetaldehyde [periplasm] ⇌ H+ [cytosol] + Phenylacetaldehyde [cytosol]

93. Lipoate transport via proton symport (periplasm)
   H+ [periplasm] + Lipoate [periplasm] → H+ [cytosol] + Lipoate [cytosol]

94. Na+/myo-inositol symporter (periplasm)
   Myo-Inositol [periplasm] + Sodium [periplasm] → Myo-Inositol [cytosol] + Sodium [cytosol]
   Genes: yidK

95. L-methionine R-oxide transport via ABC system (periplasm)
   ATP [cytosol] + H2O [cytosol] + L-methionine-R-sulfoxide [periplasm] → ADP [cytosol] + H+ [cytosol] + L-methionine-R-sulfoxide [cytosol] + Phosphate [cytosol]

96. Formaldehyde transport via diffusion (periplasm)
   Formaldehyde [periplasm] ⇌ Formaldehyde [cytosol]
   Genes: none (spontaneous)

97. Isethionate transport via ABC system (periplasm)
   ATP [cytosol] + H2O [cytosol] + Isethionic acid [periplasm] → ADP [cytosol] + H+ [cytosol] + Isethionic acid [cytosol] + Phosphate [cytosol]
   Genes: (tauB and tauA and tauC) or (ssuC and ssuB and ssuA)

98. Methanesulfonate transport via ABC system (periplasm)
   ATP [cytosol] + H2O [cytosol] + Methanesulfonate [periplasm] → ADP [cytosol] + H+ [cytosol] + Methanesulfonate [cytosol] + Phosphate [cytosol]
   Genes: ssuA and ssuB and ssuC

99. Shikimate transport in via proton symport (periplasm)
   H+ [periplasm] + Shikimate [periplasm] → H+ [cytosol] + Shikimate [cytosol]
   Genes: shiA

100. Coprogen transport via ABC system (periplasm)
   ATP [cytosol] + Coprogen [periplasm] + H2O [cytosol] → ADP [cytosol] + Coprogen [cytosol] + H+ [cytosol] + Phosphate [cytosol]
   Genes: fhuB and fhuC and fhuD

101. L-idonate transport via proton symport, reversible (periplasm), EC 3.6.3.-
   H+ [periplasm] + L-Idonate [periplasm] ⇌ H+ [cytosol] + L-Idonate [cytosol]
   Genes: idnT

102. L-Lyxose transport via proton symport (periplasm)
   H+ [periplasm] + L-Lyxose [periplasm] → H+ [cytosol] + L-Lyxose [cytosol]
   Genes: rhaT

103. L-lactate reversible transport via proton symport (periplasm)
   H+ [periplasm] + L-Lactate [periplasm] ⇌ H+ [cytosol] + L-Lactate [cytosol]
   Genes: lldP or glcA

104. Maltose transport via ABC system (periplasm), EC 3.6.3.19
   ATP [cytosol] + H2O [cytosol] + Maltose [periplasm] → ADP [cytosol] + H+ [cytosol] + Maltose [cytosol] + Phosphate [cytosol]
   Genes: malG and malF and malK and malE

105. Maltohexaose transport via ABC system (periplasm)
   ATP [cytosol] + H2O [cytosol] + Maltohexaose [periplasm] → ADP [cytosol] + H+ [cytosol] + Maltohexaose [cytosol] + Phosphate [cytosol]
   Genes: malF and malE and malG and malK

106. Maltopentaose transport via ABC system (periplasm)
   ATP [cytosol] + H2O [cytosol] + Maltopentaose [periplasm] → ADP [cytosol] + H+ [cytosol] + Maltopentaose [cytosol] + Phosphate [cytosol]
   Genes: malF and malK and malG and malE

107. Maltotriose transport via ABC system (periplasm), EC 3.6.3.-
   ATP [cytosol] + H2O [cytosol] + Maltotriose [periplasm] → ADP [cytosol] + H+ [cytosol] + Maltotriose [cytosol] + Phosphate [cytosol]
   Genes: malF and malE and malK and malG

108. Maltotetraose transport via ABC system (periplasm), EC 3.6.3.-
   ATP [cytosol] + H2O [cytosol] + Maltotetraose [periplasm] → ADP [cytosol] + H+ [cytosol] + Maltotetraose [cytosol] + Phosphate [cytosol]
   Genes: malE and malF and malG and malK

109. Mannose-6-phosphate transport via phosphate antiport (periplasm)
   D-Mannose 6-phosphate [periplasm] + 2 Phosphate [cytosol] → D-Mannose 6-phosphate [cytosol] + 2 Phosphate [periplasm]
   Genes: uhpT

110. 2-O-alpha-mannosyl-D-glycerate transport via PEP:Pyr PTS (periplasm)
   2(alpha-D-Mannosyl)-D-glycerate [periplasm] + Phosphoenolpyruvate [cytosol] → 2(alpha-D-Mannosyl-6-phosphate)-D-glycerate [cytosol] + Pyruvate [cytosol]
   Genes: mngA and ptsH and ptsI

111. L-rhamnose transport via proton symport (periplasm)
   H+ [periplasm] + L-Rhamnose [periplasm] → H+ [cytosol] + L-Rhamnose [cytosol]
   Genes: rhaT

112. Mannitol transport via PEP:Pyr PTS (periplasm)
   D-Mannitol [periplasm] + Phosphoenolpyruvate [cytosol] → D-Mannitol 1-phosphate [cytosol] + Pyruvate [cytosol]
   Genes: (cmtA and ptsH and cmtB and ptsI) or (mtlA and ptsH and ptsI) or (srlE and srlB and ptsH and srlA and ptsI)

113. NMN permease (periplasm)
   NMN [periplasm] → NMN [cytosol]
   Genes: pnuC

114. Pantothenate sodium symporter (periplasm)
   Sodium [periplasm] + (R)-Pantothenate [periplasm] → Sodium [cytosol] + (R)-Pantothenate [cytosol]
   Genes: panF

115. D-methionine transport via ABC system (periplasm)
   ATP [cytosol] + H2O [cytosol] + D-Methionine [periplasm] → ADP [cytosol] + H+ [cytosol] + D-Methionine [cytosol] + Phosphate [cytosol]
   Genes: metN and metI and metQ

116. L-proline transport via ABC system (periplasm)
   ATP [cytosol] + H2O [cytosol] + L-Proline [periplasm] → ADP [cytosol] + H+ [cytosol] + Phosphate [cytosol] + L-Proline [cytosol]
   Genes: proW and proV and proX

117. L-proline reversible transport via proton symport (periplasm)
   H+ [periplasm] + L-Proline [periplasm] ⇌ H+ [cytosol] + L-Proline [cytosol]
   Genes: proP or proY

118. Na+/Proline-L symporter (periplasm)
   Sodium [periplasm] + L-Proline [periplasm] → Sodium [cytosol] + L-Proline [cytosol]
   Genes: putP

119. Putrescine transport via ABC system (periplasm), EC 3.6.3.31
   ATP [cytosol] + H2O [cytosol] + Putrescine [periplasm] → ADP [cytosol] + H+ [cytosol] + Phosphate [cytosol] + Putrescine [cytosol]
   Genes: (ydcT and ydcS and ydcU and ydcV) or (potI and potF and potG and potH) or (potC and potB and potA and potD)

120. Adenosylcobalamin transport via ABC system (periplasm)
   Adenosylcobalamin [periplasm] + ATP [cytosol] + H2O [cytosol] → Adenosylcobalamin [cytosol] + ADP [cytosol] + H+ [cytosol] + Phosphate [cytosol]
   Genes: btuF and btuD and btuC

121. L-carnitine transport via ABC system (periplasm)
   ATP [cytosol] + L-Carnitine [periplasm] + H2O [cytosol] → ADP [cytosol] + L-Carnitine [cytosol] + H+ [cytosol] + Phosphate [cytosol]
   Genes: proV and proX and proW

122. Crotonobetaine transport via ABC system (periplasm)
   ATP [cytosol] + Crotonobetaine [periplasm] + H2O [cytosol] → ADP [cytosol] + Crotonobetaine [cytosol] + H+ [cytosol] + Phosphate [cytosol]
   Genes: proV and proW and proX

123. D-ribose transport via ABC system (periplasm), EC 3.6.3.17
   ATP [cytosol] + H2O [cytosol] + D-Ribose [periplasm] → ADP [cytosol] + H+ [cytosol] + Phosphate [cytosol] + D-Ribose [cytosol]
   Genes: (rbsA and rbsC and rbsB and rbsD) or (ytfR and ytfT and ytfQ and yjfF) or (alsC and alsB and alsA)

124. S-methylmethionine permease (periplasm)
   H+ [periplasm] + S-Methyl-L-methionine [periplasm] → H+ [cytosol] + S-Methyl-L-methionine [cytosol]
   Genes: mmuP

125. L-glutamine transport via ABC system (periplasm), EC 3.6.3.21
   ATP [cytosol] + L-Glutamine [periplasm] + H2O [cytosol] → ADP [cytosol] + L-Glutamine [cytosol] + H+ [cytosol] + Phosphate [cytosol]
   Genes: glnQ and glnH and glnP

126. L-glutamate transport via ABC system (periplasm), EC 3.6.3.21
   ATP [cytosol] + L-Glutamate [periplasm] + H2O [cytosol] → ADP [cytosol] + L-Glutamate [cytosol] + H+ [cytosol] + Phosphate [cytosol]
   Genes: gltJ and gltK and gltI and gltL

127. 4-aminobutyrate/glutamate antiport (periplasm)
   4-Aminobutanoate [cytosol] + L-Glutamate [periplasm] ⇌ 4-Aminobutanoate [periplasm] + L-Glutamate [cytosol]
   Genes: gadC

128. 4-aminobutyrate transport in via proton symport (periplasm)
   4-Aminobutanoate [periplasm] + H+ [periplasm] → 4-Aminobutanoate [cytosol] + H+ [cytosol]
   Genes: gabP

129. L-glutamate transport via proton symport, reversible (periplasm)
   L-Glutamate [periplasm] + H+ [periplasm] ⇌ L-Glutamate [cytosol] + H+ [cytosol]
   Genes: gltP

130. Na+/glutamate symport (periplasm)
   L-Glutamate [periplasm] + Sodium [periplasm] → L-Glutamate [cytosol] + Sodium [cytosol]
   Genes: gltS

131. Glyceraldehyde facilitated diffusion (periplasm)
   D-Glyceraldehyde [periplasm] ⇌ D-Glyceraldehyde [cytosol]
   Genes: glpF

132. 1,4-alpha-D-glucan transport via ABC system (periplasm)
   1,4-alpha-D-glucan [periplasm] + ATP [cytosol] + H2O [cytosol] → 1,4-alpha-D-glucan [cytosol] + ADP [cytosol] + H+ [cytosol] + Phosphate [cytosol]
   Genes: malK and malG and malE and malF

133. D-fructuronate transport via proton symport, reversible (periplasm)
   D-Fructuronate [periplasm] + H+ [periplasm] ⇌ D-Fructuronate [cytosol] + H+ [cytosol]
   Genes: gntP

134. D-glycerate transport via proton symport, reversible (periplasm)
   (R)-Glycerate [periplasm] + H+ [periplasm] ⇌ (R)-Glycerate [cytosol] + H+ [cytosol]
   Genes: garP or gudP

135. Glycerol-3-phosphate : phosphate antiporter (periplasm)
   Glycerol 3-phosphate [periplasm] + Phosphate [cytosol] → Glycerol 3-phosphate [cytosol] + Phosphate [periplasm]
   Genes: glpT

136. Glycolate transport via sodium symport (periplasm)
   Glycolate [periplasm] + Sodium [periplasm] → Glycolate [cytosol] + Sodium [cytosol]
   Genes: actP

137. Glycolate transport via proton symport, reversible (periplasm)
   Glycolate [periplasm] + H+ [periplasm] ⇌ Glycolate [cytosol] + H+ [cytosol]
   Genes: lldP or glcA

138. Glycerol transport via channel (periplasm)
   Glycerol [cytosol] ⇌ Glycerol [periplasm]
   Genes: glpF (can also be spontaneous)

139. H2O transport via diffusion (periplasm)
   H2O [periplasm] ⇌ H2O [cytosol]
   Genes: aqpZ (can also be spontaneous)

140. 3-hydroxycinnamic acid transport via proton symport, reversible (periplasm)
   3-hydroxycinnamic acid [periplasm] + H+ [periplasm] ⇌ 3-hydroxycinnamic acid [cytosol] + H+ [cytosol]
   Genes: mhpT

141. L-histidine transport via ABC system (periplasm), EC 3.6.3.21
   ATP [cytosol] + H2O [cytosol] + L-Histidine [periplasm] → ADP [cytosol] + H+ [cytosol] + L-Histidine [cytosol] + Phosphate [cytosol]
   Genes: hisQ and hisM and hisP and hisJ

142. L-histidine reversible transport via proton symport (periplasm)
   H+ [periplasm] + L-Histidine [periplasm] ⇌ H+ [cytosol] + L-Histidine [cytosol]
   Genes: aroP

143. Galactitol transport via PEP:Pyr PTS (periplasm)
   Galactitol [periplasm] + Phosphoenolpyruvate [cytosol] → Galactitol 1-phosphate [cytosol] + Pyruvate [cytosol]
   Genes: gatB and ptsH and gatC and gatA and ptsI

144. D-galacturonate transport via proton symport, reversible (periplasm)
   D-Galacturonate [periplasm] + H+ [periplasm] ⇌ D-Galacturonate [cytosol] + H+ [cytosol]
   Genes: exuT

145. D-gluconate transport via proton symport, reversible (periplasm)
   D-Gluconate [periplasm] + H+ [periplasm] ⇌ D-Gluconate [cytosol] + H+ [cytosol]
   Genes: gntT or gntP or gntU or idnT

146. D-glucose transport via PEP:Pyr PTS (periplasm)
   D-Glucose [periplasm] + Phosphoenolpyruvate [cytosol] → D-Glucose 6-phosphate [cytosol] + Pyruvate [cytosol]
   Genes: (ptsH and ptsG and ptsI and crr) or (crr and malX and ptsH and ptsI) or (manX and ptsH and manZ and manY and ptsI)

147. D-glucarate transport via proton symport, reversible (periplasm)
   D-Glucarate [periplasm] + H+ [periplasm] ⇌ D-Glucarate [cytosol] + H+ [cytosol]
   Genes: garP or gudP

148. D-glucose transport in via proton symport (periplasm)
   D-Glucose [periplasm] + H+ [periplasm] → D-Glucose [cytosol] + H+ [cytosol]
   Genes: galP

149. D-glucuronate transport via proton symport, reversible (periplasm)
   D-Glucuronate [periplasm] + H+ [periplasm] ⇌ D-Glucuronate [cytosol] + H+ [cytosol]
   Genes: kdgT or exuT

150. N-acetylmuramate transport via PEP:Pyr PTS (periplasm)
   N-Acetylmuramate [periplasm] + Phosphoenolpyruvate [cytosol] → N-acetylmuramate 6-phosphate [cytosol] + Pyruvate [cytosol]
   Genes: ptsH and crr and ptsI and murP

151. Urea transport via facilitate diffusion (periplasm)
   Urea [periplasm] ⇌ Urea [cytosol]
   Genes: glpF

152. Xanthine transport in via proton symport (periplasm)
   H+ [periplasm] + Xanthine [periplasm] → H+ [cytosol] + Xanthine [cytosol]
   Genes: xanP or xanQ or uacT

153. Sn-Glycerol 3-phosphate transport via ABC system (periplasm), EC 3.6.3.20
   ATP [cytosol] + Glycerol 3-phosphate [periplasm] + H2O [cytosol] → ADP [cytosol] + Glycerol 3-phosphate [cytosol] + H+ [cytosol] + Phosphate [cytosol]
   Genes: ugpB and ugpA and ugpE and ugpC

154. 3-phenylpropionate transport via proton symport, reversible (periplasm)
   H+ [periplasm] + Phenylpropanoate [periplasm] ⇌ H+ [cytosol] + Phenylpropanoate [cytosol]
   Genes: hcaT

155. Aerobactin transport via ABC system (periplasm)
   Aerobactin [periplasm] + ATP [cytosol] + H2O [cytosol] → ADP [cytosol] + Aerobactin [cytosol] + H+ [cytosol] + Phosphate [cytosol]
   Genes: fhuB and fhuC and fhuD

156. Arsenite efflux via ATP hydrolysis (periplasm), EC 3.6.3.16
   Arsenite [cytosol] + ATP [cytosol] + H2O [cytosol] → ADP [cytosol] + Arsenite [periplasm] + H+ [cytosol] + Phosphate [cytosol]
   Genes: arsB

157. D-galactose transport via ABC system (periplasm), EC 3.6.3.17
   ATP [cytosol] + D-Galactose [periplasm] + H2O [cytosol] → ADP [cytosol] + D-Galactose [cytosol] + H+ [cytosol] + Phosphate [cytosol]
   Genes: (mglA and mglC and mglB) or (ytfR and ytfQ and ytfT and yjfF)

158. Guanine transport in via proton symport (periplasm)
   Guanine [periplasm] + H+ [periplasm] → Guanine [cytosol] + H+ [cytosol]
   Genes: xanP

159. 3-(3-hydroxyphenyl)propionate transport via proton symport, reversible (periplasm)
   3-(3-hydroxy-phenyl)propionate [periplasm] + H+ [periplasm] ⇌ 3-(3-hydroxy-phenyl)propionate [cytosol] + H+ [cytosol]
   Genes: mhpT

160. H2s transport (periplasm)
   Hydrogen sulfide [cytosol] → Hydrogen sulfide [periplasm]
   Genes: none (spontaneous)

161. D-mannose transport via PEP:Pyr PTS (periplasm)
   D-Mannose [periplasm] + Phosphoenolpyruvate [cytosol] → D-Mannose 6-phosphate [cytosol] + Pyruvate [cytosol]
   Genes: ptsI and manY and manZ and manX and ptsH

162. Cellobiose transport via PEPPyr PTS
   Cellobiose [extracellular space] + Phosphoenolpyruvate [cytosol] → 6-Phospho-beta-D-glucosyl-(1,4)-D-glucose [cytosol] + Pyruvate [cytosol]
   Genes: (ptsI and ascF and ptsH) or (chbC and chbB and chbA and ptsI and ptsH)

163. Maltose transport via PEP:Pyr PTS (periplasm)
   Maltose [periplasm] + Phosphoenolpyruvate [cytosol] → Maltose 6'-phosphate [cytosol] + Pyruvate [cytosol]
   Genes: ptsH and malX and crr and ptsI

164. Fructose transport via PEP:Pyr PTS (f6p generating) (periplasm)
   D-Fructose [periplasm] + Phosphoenolpyruvate [cytosol] → D-Fructose 6-phosphate [cytosol] + Pyruvate [cytosol]
   Genes: manZ and manX and manY and ptsI and ptsH

165. Glucose-6-phosphate transport via phosphate antiport (periplasm)
   D-Glucose 6-phosphate [periplasm] + 2 Phosphate [cytosol] → D-Glucose 6-phosphate [cytosol] + 2 Phosphate [periplasm]
   Genes: uhpT

166. D-cysteine uptake via ABC system (periplasm)
   ATP [cytosol] + D-Cysteine [periplasm] + H2O [cytosol] → ADP [cytosol] + D-Cysteine [cytosol] + H+ [cytosol] + Phosphate [cytosol]

167. D-glucose transport via ABC system (periplasm), EC 3.6.3.17
   ATP [cytosol] + D-Glucose [periplasm] + H2O [cytosol] → ADP [cytosol] + D-Glucose [cytosol] + H+ [cytosol] + Phosphate [cytosol]
   Genes: mglC and mglA and mglB

168. L-homoserineserine efflux via proton symport
   H+ [periplasm] + L-Homoserine [cytosol] → H+ [cytosol] + L-Homoserine [periplasm]
   Genes: rhtA or rhtB

169. O-Acetyl-L-serine export via facilitated transport
   O-Acetyl-L-serine [cytosol] → O-Acetyl-L-serine [periplasm]
   Genes: eamB or eamA

170. 2-Acyl-sn-glycero-3-phosphoethanolamine (n-C12:0) transporter via facilitated diffusion (periplasm)
   2-Acyl-sn-glycero-3-phosphoethanolamine (n-C12:0) [periplasm] → 2-Acyl-sn-glycero-3-phosphoethanolamine (n-C12:0) [cytosol]
   Genes: lplT

171. Sn-glycerol-3-phosphoglycerol transport via ABC system (periplasm)
   ATP [cytosol] + Glycerophosphoglycerol [periplasm] + H2O [cytosol] → ADP [cytosol] + Glycerophosphoglycerol [cytosol] + H+ [cytosol] + Phosphate [cytosol]
   Genes: ugpB and ugpC and ugpE and ugpA

172. Sn-glycerol-3-phosphoethanolamine transport via ABC system (periplasm)
   ATP [cytosol] + Sn-Glycero-3-phospho-1-inositol [periplasm] + H2O [cytosol] → ADP [cytosol] + Sn-Glycero-3-phospho-1-inositol [cytosol] + H+ [cytosol] + Phosphate [cytosol]
   Genes: ugpB and ugpC and ugpE and ugpA

173. Sn-glycerol-3-phosphoserine transport via ABC system (periplasm)
   ATP [cytosol] + Glycerophosphoserine [periplasm] + H2O [cytosol] → ADP [cytosol] + Glycerophosphoserine [cytosol] + H+ [cytosol] + Phosphate [cytosol]
   Genes: ugpB and ugpC and ugpE and ugpA

174. 2-Acyl-sn-glycero-3-phosphatidate (n-C12:0) transporter via facilitated diffusion (periplasm)
   2-dodecanoyl-sn-glycerol 3-phosphate [periplasm] → 2-dodecanoyl-sn-glycerol 3-phosphate [cytosol]
   Genes: lplT

175. 2-Acyl-sn-glycero-3-phosphoglycerol (n-C18:0) transporter via facilitated diffusion (periplasm)
   2-Acyl-sn-glycero-3-phosphoglycerol (n-C18:0) [periplasm] → 2-Acyl-sn-glycero-3-phosphoglycerol (n-C18:0) [cytosol]
   Genes: lplT

176. D-alanyl-D-alanine (DalaDala) transport via ABC system (periplasm)
   D-Alanyl-D-alanine [periplasm] + ATP [cytosol] + H2O [cytosol] → ADP [cytosol] + D-Alanyl-D-alanine [cytosol] + H+ [cytosol] + Phosphate [cytosol]
   Genes: (dppF and dppC and dppA and dppB and dppD) or (ddpC and ddpB and ddpA and ddpF and ddpD)

177. Hexanoate transport via proton symport, reversible (periplasm)
   H+ [periplasm] + Hexanoate (n-C6:0) [periplasm] ⇌ H+ [cytosol] + Hexanoate (n-C6:0) [cytosol]
   Genes: atoE

178. Sn-glycerol-3-phosphoethanolamine transport via ABC system (periplasm)
   ATP [cytosol] + Sn-Glycero-3-phosphoethanolamine [periplasm] + H2O [cytosol] → ADP [cytosol] + Sn-Glycero-3-phosphoethanolamine [cytosol] + H+ [cytosol] + Phosphate [cytosol]
   Genes: ugpB and ugpC and ugpE and ugpA

179. Sn-glycerol-3-phosphocholine transport via ABC system (periplasm)
   ATP [cytosol] + Sn-Glycero-3-phosphocholine [periplasm] + H2O [cytosol] → ADP [cytosol] + Sn-Glycero-3-phosphocholine [cytosol] + H+ [cytosol] + Phosphate [cytosol]
   Genes: ugpB and ugpC and ugpE and ugpA

180. L-Prolinylglycine (Pro-Gly) transport via ABC system (periplasm)
   ATP [cytosol] + H2O [cytosol] + L-Prolinylglycine [periplasm] → ADP [cytosol] + H+ [cytosol] + Phosphate [cytosol] + L-Prolinylglycine [cytosol]
   Genes: dppD and dppC and dppA and dppF and dppB

181. 2-Acyl-sn-glycero-3-phosphoglycerol (n-C14:0) transporter via facilitated diffusion (periplasm)
   2-Acyl-sn-glycero-3-phosphoglycerol (n-C14:0) [periplasm] → 2-Acyl-sn-glycero-3-phosphoglycerol (n-C14:0) [cytosol]
   Genes: lplT

182. 2-Acyl-sn-glycero-3-phosphoglycerol (n-C16:0) transporter via facilitated diffusion (periplasm)
   2-Acyl-sn-glycero-3-phosphoglycerol (n-C16:0) [periplasm] → 2-Acyl-sn-glycero-3-phosphoglycerol (n-C16:0) [cytosol]
   Genes: lplT

183. 2-Acyl-sn-glycero-3-phosphoglycerol (n-C14:1) transporter via facilitated diffusion (periplasm)
   2-Acyl-sn-glycero-3-phosphoglycerol (n-C14:1) [periplasm] → 2-Acyl-sn-glycero-3-phosphoglycerol (n-C14:1) [cytosol]
   Genes: lplT

184. 2-Acyl-sn-glycero-3-phosphoglycerol (n-C16:1) transporter via facilitated diffusion (periplasm)
   2-Acyl-sn-glycero-3-phosphoglycerol (n-C16:1) [periplasm] → 2-Acyl-sn-glycero-3-phosphoglycerol (n-C16:1) [cytosol]
   Genes: lplT

185. 2-Acyl-sn-glycero-3-phosphoglycerol (n-C18:1) transporter via facilitated diffusion (periplasm)
   2-Acyl-sn-glycero-3-phosphoglycerol (n-C18:1) [periplasm] → 2-Acyl-sn-glycero-3-phosphoglycerol (n-C18:1) [cytosol]
   Genes: lplT

186. Phosphatidylglycerol transport via ABC system (n-C16:1, periplasm)
   ATP [cytosol] + H2O [cytosol] + Phosphatidylglycerol (dihexadec-9-enoyl, n-C16:1) [cytosol] → ADP [cytosol] + H+ [cytosol] + Phosphatidylglycerol (dihexadec-9-enoyl, n-C16:1) [periplasm] + Phosphate [cytosol]
   Genes: msbA

Subsystem: Transport, Inner Membrane